Model Exported from COBRA Toolbox (emilpaulitz/PCM): MetaCyc:NAD salvage (plants)
Organism: an organism or community that the file does not name
5 reactions and 1 gene.

reaction | equation | compartment | EC | gene rule | PMID
NAD+ phosphohydrolase | H2O, water + NAD+ + 0.00900115 prot_Q94A82 => Adenosine 5-monophosphate + 2 H+, proton + Nicotinamide D-ribonucleotide | chloroplast | 3.6.1.22, 3.6.1.9 | At5g20070 | -
nicotinamide amidohydrolase | H2O, water + H+, proton + Nicotinamide + 0.447201 prot_standard => Nicotinate + Ammonia | chloroplast | 3.5.1.19 | - | -
5-phospho-alpha-D-ribose 1-diphosphate:nicotinate ligase (ADP, diphosphate-forming) | H2O, water + Adenosine 5-triphosphate + Nicotinate + 5-Phosphoribosyl 1-pyrophosphate + 0.447201 prot_standard => Adenosine 5-diphosphate + Orthophosphate + Diphosphate, Pyrophosphate + H+, proton + Nicotinic acid ribonucleotide | chloroplast | 6.3.4.21 | - | -
ATP:nicotinamide-nucleotide adenylyltransferase | Adenosine 5-triphosphate + H+, proton + Nicotinic acid ribonucleotide + 0.447201 prot_standard => Diphosphate, Pyrophosphate + Deamino-NAD+ | chloroplast | 2.7.7.1, 2.7.7.18 | - | -
deamido-NAD+:L-glutamine amido-ligase (AMP-forming) | H2O, water + Adenosine 5-triphosphate + Glutamine + Deamino-NAD+ + 0.447201 prot_standard => Adenosine 5-monophosphate + Diphosphate, Pyrophosphate + Glutamate + H+, proton + NAD+ | chloroplast | 6.3.5.1 | - | -